UDP-N-acetyl-D-galactosamine biosynthesis II in Klebsiella pneumoniae subsp. pneumoniae HS11286
Subsystem of Klebsiella_pneumoniae_subsp._pneumoniae_HS11286_Metacyc (JunGeng/Microbiota-D3), a genome-scale metabolic model of Klebsiella pneumoniae subsp. pneumoniae HS11286. It holds 4 reactions and 7 genes.

1. glucosamine 6-phosphate isomerase;glucosamine-6-phosphate deaminase, EC 3.5.99.6
   alpha-D-glucosamine 6-phosphate + H2O <-> ammonium + beta-D-fructofuranose 6-phosphate  (system)
   Genes: KPHS_15320 [YP_005225832.1]

2. phosphohexose isomerase;phosphoglucose isomerase;glucose-6-phosphate isomerase;Glucose-6-phosphate isomerase;glucose 6-phosphate isomerase, EC 5.3.1.9
   D-glucose-6-phosphate <-> beta-D-fructofuranose 6-phosphate  (system)
   Genes: KPHS_02470 [YP_005224547.1]

3. glucokinase;alpha-D-glucopyranose 6-kinase;ATP:D-glucose 6-phosphotransferase;hexokinase, EC 2.7.1.1, 2.7.1.2
   ATP + D-Glucose -> ADP + D-glucose-6-phosphate + H+  (system)
   Genes: KPHS_15300 [YP_005225830.1] or KPHS_24850 [YP_005226785.1] or KPHS_38100 [YP_005228110.1] or KPHS_39450 [YP_005228245.1]

4. UDP-N-acetylglucosamine pyrophosphorylase;N-acetylglucosamine-1-phosphate uridylyltransferase;N-acetylglucosamine-1-phosphate uridyltransferase;UDP-N-acetylglucosamine diphosphorylase, EC 2.7.7.23
   N-acetyl-alpha-D-glucosamine 1-phosphate + H+ + UTP -> diphosphate + UDP-N-acetyl-alpha-D-glucosamine  (system)
   Genes: KPHS_53020 [YP_005229602.1]